A KEGG organism pathway
Organism: Thermus thermophilus JL-18 (Prokaryotes > Bacteria > Deinococcota > Thermus)
The steps and any description are KEGG's general ones. This genome's genes are matched to them by orthology.

## Reaction sequence 1 (genes listed for only part of it)
1) Geranylgeranyl diphosphate => Prephytoene diphosphate. 2 Geranylgeranyl diphosphate <=> Diphosphate + Prephytoene diphosphate (R02065, EC 2.5.1.32). Catalysed by 15-cis-phytoene synthase: TtJL18_2263.
2) Prephytoene diphosphate => 15-cis-Phytoene. Prephytoene diphosphate <=> Diphosphate + 15-cis-Phytoene (R04218, EC 2.5.1.32). Catalysed by 15-cis-phytoene synthase: TtJL18_2263.
3) 15-cis-Phytoene => 15,9'-dicis-Phytofluene. Reaction R09653. No gene is listed for this step.
4) 15,9'-dicis-Phytofluene => 9,15,9'-tricis-zeta-Carotene. Reaction R09654. No gene is listed for this step.
5) 9,15,9'-tricis-zeta-Carotene => 9,9'-dicis-zeta-Carotene. Reaction R09655. No gene is listed for this step.
6) 9,9'-dicis-zeta-Carotene => 7,9,9'-tricis-Neurosporene. Reaction R09656. No gene is listed for this step.
7) 7,9,9'-tricis-Neurosporene => 7,9,7',9'-tetracis-Lycopene. Reaction R09658. No gene is listed for this step.
8) 7,9,7',9'-tetracis-Lycopene => Lycopene. Reaction R07512. No gene is listed for this step.
9) From the product of step 2: 15-cis-Phytoene => all-trans-Phytofluene. 15-cis-Phytoene + Acceptor <=> all-trans-Phytofluene + Reduced acceptor (R09692, EC 1.3.99.28, 1.3.99.29, 1.3.99.31). Catalysed by phytoene desaturase: TtJL18_2272.
10) all-trans-Phytofluene => all-trans-zeta-Carotene. all-trans-Phytofluene + Acceptor <=> all-trans-zeta-Carotene + Reduced acceptor (R04787, EC 1.3.99.28, 1.3.99.29, 1.3.99.31). Catalysed by phytoene desaturase: TtJL18_2272.
11) all-trans-zeta-Carotene => all-trans-Neurosporene. all-trans-zeta-Carotene + Reduced acceptor + Oxygen <=> all-trans-Neurosporene + 2 H2O + Acceptor (R04798, EC 1.3.99.26, 1.3.99.28, 1.3.99.31). Catalysed by phytoene desaturase: TtJL18_2272.
12) all-trans-Neurosporene => Lycopene. all-trans-Neurosporene + Reduced acceptor + Oxygen <=> Lycopene + Acceptor + 2 H2O (R04800, EC 1.3.99.26, 1.3.99.31). Catalysed by phytoene desaturase: TtJL18_2272.

## Reaction sequence 2
1) Lycopene <=> gamma-Carotene (R05341, EC 5.5.1.19). Catalysed by lycopene beta-cyclase: TtJL18_2267.
2) gamma-Carotene <=> beta-Carotene (R03824, EC 5.5.1.19). Catalysed by lycopene beta-cyclase: TtJL18_2267.
3) beta-Carotene => beta-Cryptoxanthin. beta-Carotene + 2 Reduced ferredoxin + H+ + Oxygen <=> beta-Cryptoxanthin + 2 Oxidized ferredoxin + H2O (R07558, EC 1.14.15.24). Catalysed by beta-carotene 3-hydroxylase: TtJL18_2266.
4) beta-Cryptoxanthin => Zeaxanthin. beta-Cryptoxanthin + 2 Reduced ferredoxin + H+ + Oxygen <=> Zeaxanthin + 2 Oxidized ferredoxin + H2O (R07559, EC 1.14.15.24). Catalysed by beta-carotene 3-hydroxylase: TtJL18_2266.

## Further reactions
  Prephytoene diphosphate => 15-cis-Phytoene. Prephytoene diphosphate <=> all-trans-Phytoene + Diphosphate (R07270, EC 2.5.1.32). Catalysed by 15-cis-phytoene synthase: TtJL18_2263.

Name of this pathway: Carotenoid biosynthesis - Thermus thermophilus JL-18
KEGG pathway ttl00906
Class: Metabolism > Metabolism of terpenoids and polyketides

## Modules complete in this genome
  Lycopene biosynthesis, geranylgeranyl-PP => lycopene (M00097)
  Zeaxanthin biosynthesis, lycopene => beta-carotene => zeaxanthin (M01045)
